Caprolactam degradation in Citrobacter koseri (strain ATCC BAA-895 / CDC 4225-83 / SGSC4696)
Subsystem of Path2Models BMID000000141505, a genome-scale metabolic model of Citrobacter koseri (strain ATCC BAA-895 / CDC 4225-83 / SGSC4696). It holds 2 reactions and 3 genes.
The model assigns no subsystems; reactions are grouped by the KEGG pathway of their KEGG reaction, so a group may be only a fragment of its pathway. Arrows are two-way because the pipeline did not curate directions.

reaction | equation | compartment | EC | gene rule | PMID
MNXR60328_i: (S)-3-hydroxyacyl-CoA:NAD+ oxidoreductase | H(+) + NADH(2-) + 3-oxoadipyl-CoA(5-) <=> 3-hydroxyadipyl-CoA + NAD(+) | intracellular | 1.1.1.157, 1.1.1.35 | clbD [CKO_00862] or fadB [CKO_00188] or fadJ [CKO_00449] | -
MNXR60329_i: (3S)-3-hydroxyacyl-CoA hydro-lyase | H2O + 2,3-didehydroadipoyl-CoA <=> 3-hydroxyadipyl-CoA | intracellular | 4.2.1.17 | fadB [CKO_00188] or fadJ [CKO_00449] | -